One subsystem of Clostridiales sp. 1_7_47FAA (cgj-tang/MAMBO_MCMC_run), a genome-scale metabolic model of unclassified Eubacteriales: 21 reactions and 34 genes.
The model file names no subsystems; reactions are grouped by the subsystem or pathway that their identifiers have in BiGG, VMH, KEGG or MetaCyc, so a group may be only a fragment of its pathway.

1. adenylosuccinate synthase, EC 6.3.4.4
   L-aspartate(1-) + GTP + IMP -> N6-(1,2-Dicarboxyethyl)-AMP + GDP + 2 H+ + phosphate  (cytosol)
   Genes: 457421.5.peg.5054

2. adenylsuccinate lyase, EC 4.3.2.2
   N6-(1,2-Dicarboxyethyl)-AMP <-> AMP + Fumarate  (cytosol)
   Genes: 457421.5.peg.5052

3. adenylosuccinate lyase, EC 4.3.2.2
   (S)-2-[5-Amino-1-(5-phospho-D-ribosyl)imidazole-4-carboxamido]succinate <-> 5-Amino-1-(5-Phospho-D-ribosyl)imidazole-4-carboxamide + Fumarate  (cytosol)
   Genes: 457421.5.peg.5052

4. phosphoribosylaminoimidazolecarboxamide formyltransferase, EC 2.1.2.3
   10-Formyltetrahydrofolate + 5-Amino-1-(5-Phospho-D-ribosyl)imidazole-4-carboxamide <-> 5-Formamido-1-(5-phospho-D-ribosyl)imidazole-4-carboxamide + 5,6,7,8-Tetrahydrofolate  (cytosol)
   Genes: 457421.5.peg.1588

5. IMP cyclohydrolase, EC 3.5.4.10
   H2O + IMP <-> 5-Formamido-1-(5-phospho-D-ribosyl)imidazole-4-carboxamide  (cytosol)
   Genes: 457421.5.peg.1589

6. Fumarate dependent DHORD, EC 1.3.98.1
   (S)-dihydroorotate + Fumarate -> Orotate + Succinate  (cytosol)

7. aspartate carbamoyltransferase, EC 2.1.3.2
   L-aspartate(1-) + Carbamoyl phosphate -> N-Carbamoyl-L-aspartate + H+ + phosphate  (cytosol)
   Genes: 457421.5.peg.1594

8. dihydroorotase, EC 3.5.2.3
   (S)-dihydroorotate + H2O <-> N-Carbamoyl-L-aspartate + H+  (cytosol)
   Genes: 457421.5.peg.4310 or 457421.5.peg.4497

9. CTP synthase (glutamine), EC 6.3.4.2
   ATP + L-glutamine + H2O + UTP -> ADP + CTP + L-glutamate(1-) + 2 H+ + phosphate  (cytosol)
   Genes: 457421.5.peg.357

10. dihydoorotic acid dehydrogenase (quinone8), EC 1.3.5.2
   (S)-dihydroorotate + Ubiquinone-8 -> Orotate + Ubiquinol-8  (cytosol)
   Genes: (0000000.0.peg.2532 and 0000000.0.peg.2533) or (0000000.0.peg.2533 and 0000000.0.peg.4643)

11. dihydroorotic acid (menaquinone-8), EC 1.3.5.2
   (S)-dihydroorotate + Menaquinone 8 -> Menaquinol 8 + Orotate  (cytosol)
   Genes: (457421.5.peg.2532 and 457421.5.peg.2533) or 457421.5.peg.4643

12. (S)-Dihydroorotateoxygen oxidoreductase, EC 1.3.3.1
   (S)-dihydroorotate + O2 -> Hydrogen peroxide + Orotate  (cytosol)
   Genes: (0000000.0.peg.2532 and 0000000.0.peg.2533) or (0000000.0.peg.2533 and 0000000.0.peg.4643)

13. glutamine phosphoribosyldiphosphate amidotransferase, EC 2.4.2.14
   L-glutamine + H2O + 5-Phospho-alpha-D-ribose 1-diphosphate -> L-glutamate(1-) + Diphosphate + 5-Phospho-beta-D-ribosylamine  (cytosol)
   Genes: 457421.5.peg.4994 or 457421.5.peg.5051

14. IMP dehydrogenase, EC 1.1.1.205
   H2O + IMP + NAD+ -> H+ + NADH + Xanthosine 5'-phosphate  (cytosol)
   Genes: 457421.5.peg.3667 or 457421.5.peg.905

15. GMP synthase, EC 6.3.5.2
   ATP + L-glutamine + H2O + Xanthosine 5'-phosphate -> AMP + L-glutamate(1-) + GMP + 2 H+ + Diphosphate  (cytosol)
   Genes: 457421.5.peg.2565 or 457421.5.peg.4461 or 457421.5.peg.533

16. guanylate kinase (GMPdATP), EC 2.7.4.8
   dATP + GMP <-> dADP + GDP  (cytosol)
   Genes: 0000000.0.peg.5121 or 0000000.0.peg.5787

17. orotidine-5'-phosphate decarboxylase, EC 4.1.1.23
   H+ + Orotidine 5'-phosphate -> CO2 + UMP  (cytosol)
   Genes: 457421.5.peg.2534

18. phosphoribosylaminoimidazolesuccinocarboxamide synthase, EC 6.3.2.6
   5-amino-1-(5-phospho-D-ribosyl)imidazole-4-carboxylate + L-aspartate(1-) + ATP -> (S)-2-[5-Amino-1-(5-phospho-D-ribosyl)imidazole-4-carboxamido]succinate + ADP + H+ + phosphate  (cytosol)
   Genes: 457421.5.peg.5050

19. phosphoribosylformylglycinamidine synthase, EC 1.1.1.21
   ATP + N2-Formyl-N1-(5-phospho-D-ribosyl)glycinamide + L-glutamine + H2O -> ADP + 2-(Formamido)-N1-(5-phospho-D-ribosyl)acetamidine + L-glutamate(1-) + H+ + phosphate  (cytosol)
   Genes: 457421.5.peg.4966

20. phosphoribosylaminoimidazole synthase, EC 6.3.3.1
   ATP + 2-(Formamido)-N1-(5-phospho-D-ribosyl)acetamidine -> ADP + 5-amino-1-(5-phospho-D-ribosyl)imidazole + 2 H+ + phosphate  (cytosol)
   Genes: 457421.5.peg.2474

21. yUMP synthetase, EC 4.2.1.70
   alpha-D-Ribose 5-phosphate + uracil <-> H2O + Pseudouridine 5-phosphate  (cytosol)
   Genes: (0000000.0.peg.3320 and 0000000.0.peg.5457) or (0000000.0.peg.3320 and 0000000.0.peg.5664) or (0000000.0.peg.4868 and 0000000.0.peg.5150 and 0000000.0.peg.5154) or (0000000.0.peg.5150 and 0000000.0.peg.5154 and 0000000.0.peg.5316)

Subsystem: Purine and Pyrimidine Biosynthesis